Nitrogen cycle - Alteromonas mediterranea UM7
KEGG pathway amai01310
Organism: Alteromonas mediterranea UM7 (Prokaryotes > Bacteria > other Gammaproteobacteria > Alteromonas)
Genes are placed on KEGG's reference pathway by orthology. The organism may not use every step.
Class: Pathway map

This map is essentially the same as map00910 Nitrogen metabolism, but an emphasis here is how chemical compounds are transformed as a biogeochemical cycle and how different microorganisms are involved in specific transformation processes represented by KEGG module M numbers. They include: nitrogen fixation of converting atmospheric nitrogen to ammonia by diazotrophs, such as Rhizobium and Klebsiella, nitrification or oxidation of ammonia to nitrite and nitrate by denitrifying bacteria, such as Nitrosospira, denitrification or reduction of nitrate ultimately to molecular nitrogen by denitrifying bacteria, such as Pseudomonas, dissimilatory nitrate reduction from nitrate to ammonia by many bacteria including Enterobacteria, and annamox or anaerobic ammonium oxidation for conversion of nitrite and ammonium ion directly to molecular nitrogen by certain Planctomycetota. In the nitrogen cycle, eukaryotes are involved only in the energy-consuming assimilatory nitrate reduction. More details of organism groups responsible for each transformation step can be viewed from Taxonomy mapping.

Assimilatory nitrate reduction, nitrate => ammonia (module M00531, partly present):
Step 1: Nitrate => Nitrite. Nitrite + Acceptor + H2O <=> Nitrate + Reduced acceptor (R00798, EC 1.7.99.-). Catalysed by assimilatory nitrate reductase catalytic subunit: I635_03300.
Step 2: Nitrite => Ammonia. Ammonia + 3 NAD+ + 2 H2O <=> Nitrite + 3 NADH + 3 H+ (R00787, EC 1.7.1.15). Catalysed by nitrite reductase (NADH) large subunit: I635_03290; nitrite reductase (NADH) small subunit: I635_03295.
